One subsystem of AGORA2 Escherichia coli KTE20, a genome-scale metabolic model of Escherichia coli KTE20, version 2.01: 15 reactions and 22 genes.

reaction | equation | compartment | EC | gene rule | PMID
S-Alkyl-L-cysteine S-oxide alkyl-sulfenate-lyase | S-Alkyl-L-cysteine S-oxide <-> 2-aminoacrylic acid + Alkyl sulfenate | cytosol | - | WP_001335856.1 or WE7_RS15415 | -
Adenosine phosphosulfate reductase (Menaquinol) | Menaquinol 8 + Phosphoadenosine phosphosulfate -> 2 H+ + Menaquinone 8 + adenosine 3,5-bismonophosphate(4-) + Sulfite | cytosol | 1.8.4.8 | 1169339.3.3632_12.peg | -
3-Phosphoadenylylsulfate:triglucosyl-1-O-alkyl-2-O-acylglycerol 6-sulfotransferase | alpha-D-Glucosyl-1,6-alpha-D-glucosyl-1,6-alpha-D-glucosyl-1,3-1-O- alkyl-2-O-acylglycerol + Phosphoadenosine phosphosulfate <-> 6-Sulfo-alpha-D-glucosyl-1,6-alpha-D-glucosyl-1,6-alpha-D-glucosyl- 1,3-1-O-alkyl-2-O-acylglycerol + H+ + adenosine 3,5-bismonophosphate(4-) | cytosol | - | WP_001521343.1 | -
sulfite reductase (NADPH2) | 5 H+ + 3 NADPH + Sulfite -> 3 H2O + Hydrogen sulfide + 3 NADP+ | cytosol | 1.8.1.2 | 1169339.3.3633_14.peg or 1169339.3.3634_15.peg | -
Thiosulfate thiol sulfurtransferase | 2 Reduced glutathione + thiosulfate(2-) <-> Oxidized glutathione + Hydrogen sulfide + Sulfite | cytosol | - | WP_001520612.1 | -
Thiosulfate Sulfurtransferase | hydrogen cyanide + thiosulfate(2-) <-> H+ + Sulfite + thiocyanate | cytosol | 2.8.1.1 | WE7_RS13415 | -
thiol-containing-reductant:hydroperoxide oxidoreductase | 2 Aryl thiol + Hydroperoxide <-> H2O + alcohol + Oxidized thiol-containing reductant (R-S-S-R) | cytosol | - | WP_001068682.1 | -
2-mercaptoethanesulfonate,acetoacetate:NADP+ oxidoreductase | Acetoacetate + Coenzyme M + NADP+ <-> CO2 + NADPH + 2-(2-Oxopropylthio)ethanesulfonate | cytosol | - | WP_001522752.1 | -
S-Methyl-3-phospho-1-thio-D-glycerate phosphohydrolase | H2O + S-Methyl-3-phospho-1-thio-D-glycerate <-> H+ + S-Methyl-1-thio-D-glycerate + phosphate | cytosol | - | WP_001521459.1 or WE7_RS13630 | -
Sulfoacetaldehyde acetyltransferase | phosphate + Sulfoacetaldehyde -> Acetyl phosphate + H+ + Sulfite | cytosol | 2.3.3.15 | WP_001285909.1 or WE7_RS23525 | -
Sulfate adenyltransferase | ATP + GTP + H2O + sulfate -> 5-adenylyl sulfate(2-) + GDP + phosphate + Diphosphate | cytosol | 2.7.7.4 | WE7_RS17330 and (WE7_RS17325 or WP_000372392.1) | -
Taurine dioxygenase | 2-Oxoglutarate + O2 + Taurine -> Aminoacetaldehyde + CO2 + H+ + Sulfite + Succinate | cytosol | 1.14.11.17 | WE7_RS23370 | -
FMN-dependent monooxygenase taurine | Reduced FMN + O2 + Taurine -> Aminoacetaldehyde + FMN + H2O + H+ + Sulfite | cytosol | - | WE7_RS05990 or WP_001522775.1 | -
AMP,sulfite:thioredoxin-disulfide oxidoreductase(adenosine-5-phosphosulfate-forming) | H2O + Phosphoadenosine phosphosulfate + Reduced thioredoxin -> AMP + 2 H+ + phosphate + Sulfite + Oxidized thioredoxin | cytosol | 1.8.4.10 | unknown gene and WE7_RS17270 | -
Thioredoxin reductase (EC 1.8.1.9) | H+ + NADPH + Oxidized thioredoxin <-> NADP+ + Reduced thioredoxin | cytosol | 1.8.1.9 | WE7_RS06215 | -

Genes: WP_001335856.1, WE7_RS15415, 1169339.3.3632_12.peg, WP_001068682.1, WP_001522752.1, WP_001521459.1, WE7_RS13630, WE7_RS17270, WP_001285909.1, WE7_RS23525, WE7_RS17330, WE7_RS17325, WP_000372392.1, 1169339.3.3633_14.peg, 1169339.3.3634_15.peg, WE7_RS23370, WE7_RS05990, WP_001522775.1, WP_001521343.1, WE7_RS13415, WE7_RS06215, WP_001520612.1

Subsystem: Sulfur metabolism